One subsystem of Genome-scale model of Yarrowia lipolytica W29 (yhong075-sketch/iyali26_gem), a genome-scale metabolic model of Yarrowia lipolytica: 3 reactions and 14 genes.

- NAD + formaldehyde + glutathione <=> NADH + S-formylglutathione in the cytoplasm. formaldehyde dehydrogenase (EC 1.1.1.284), encoded by YALI1_F13170g.
- H2O + S-formylglutathione <=> formate + glutathione in the cytoplasm. S-formylglutathione hydralase (EC 3.1.2.12), encoded by YALI1_C28479g.
- formate + NAD => carbon dioxide + NADH in the cytoplasm. formate dehydrogenase (EC 1.2.1.2, 1.17.1.9), encoded by YALI1_B28349g or YALI1_A12540g or YALI1_B26033g or YALI1_B29419g or YALI1_C10762g or YALI1_C20054g or YALI1_E17326g or YALI1_E19036g or YALI1_F18740g or YALI1_F21467g or YALI1_F36584g or YALI1_F36930g.

Genes: YALI1_F13170g, YALI1_B28349g, YALI1_A12540g, YALI1_B26033g, YALI1_B29419g, YALI1_C10762g, YALI1_C20054g, YALI1_E17326g, YALI1_E19036g, YALI1_F18740g, YALI1_F21467g, YALI1_F36584g, YALI1_F36930g, YALI1_C28479g

Subsystem: Methane metabolism